One subsystem of Clostridium_acetobutylicum_EA_2018_SEED_model (marcelo-nd/bacarena_DF), a genome-scale metabolic model of Clostridium acetobutylicum EA 2018: 19 reactions and 19 genes.
The model file names no subsystems; reactions are grouped by the subsystem or pathway that their identifiers have in BiGG, VMH, KEGG or MetaCyc, so a group may be only a fragment of its pathway.

reaction | equation | compartment | EC | gene rule | PMID
ATP:shikimate 3-phosphotransferase | ATP + Shikimate <-> ADP + H+ + 3-phosphoshikimate | cytosol_0 | 2.7.1.71 | fig|863638.3.peg.931 | -
Phosphoenolpyruvate 3 phosphoshikimate 5 O 1 carboxyvinyl transferase | Phosphoenolpyruvate + 3-phosphoshikimate <-> Phosphate + 5-O--1-Carboxyvinyl-3-phosphoshikimate | cytosol_0 | 2.5.1.19 | fig|863638.3.peg.928 | -
5 O 1 Carboxyvinyl 3 phosphoshikimate phosphate lyase chorismate forming | 5-O--1-Carboxyvinyl-3-phosphoshikimate -> Phosphate + Chorismate | cytosol_0 | 4.2.3.5 | fig|863638.3.peg.929 | -
Chorismate pyruvate-lyase (amino-accepting) | L-Glutamine + Chorismate -> Pyruvate + L-Glutamate + H+ + Anthranilate | cytosol_0 | 4.1.3.27 | fig|863638.3.peg.3196 and fig|863638.3.peg.3197 | -
N 5 Phospho D ribosylanthranilate pyrophosphate phosphoribosyl transferase | Anthranilate + PRPP -> PPi + H+ + N-5-phosphoribosyl-anthranilate | cytosol_0 | 2.4.2.18 | fig|863638.3.peg.3195 | -
N-(5-Phospho-beta-D-ribosyl)anthranilate ketol-isomerase | N-5-phosphoribosyl-anthranilate <-> 1-(2-carboxyphenylamino)-1-deoxyribulose 5-phosphate | cytosol_0 | 5.3.1.24 | fig|863638.3.peg.3193 | -
1 2 Carboxyphenylamino 1 deoxy D ribulose 5 phosphate carboxy lyasecyclizing | H+ + 1-(2-carboxyphenylamino)-1-deoxyribulose 5-phosphate -> H2O + CO2 + Indoleglycerol phosphate | cytosol_0 | 4.1.1.48 | fig|863638.3.peg.3194 | -
1S 2R 1 C indol 3 ylglycerol 3 phosphate D glyceraldehyde 3 phosphate lyase | Indoleglycerol phosphate <-> Glyceraldehyde3-phosphate + indol | cytosol_0 | 4.1.2.8, 4.2.1.20 | (fig|863638.3.peg.3192 and fig|863638.3.peg.3191) or fig|863638.3.peg.105 | -
L serine hydro lyase adding indole L tryptophan forming | L-Serine + indol -> H2O + L-Tryptophan | cytosol_0 | 4.2.1.122, 4.2.1.20 | (fig|863638.3.peg.3191 and fig|863638.3.peg.3192) or fig|863638.3.peg.105 | -
chorismate pyruvate lyase amino accepting anthranilate forming | NH3 + Chorismate -> H2O + Pyruvate + H+ + Anthranilate | cytosol_0 | 4.1.3.27 | fig|863638.3.peg.3197 and fig|863638.3.peg.3196 | -
Shikimate NADP 3 oxidoreductase | NADP + Shikimate <-> NADPH + H+ + 3-Dehydroshikimate | cytosol_0 | 1.1.1.25, 1.1.1.282 | fig|863638.3.peg.930 | -
L arogenate 2 oxoglutarate aminotransferase | Oxaloacetate + Pretyrosine <-> L-Aspartate + Prephenate | cytosol_0 | 2.6.1.57, 2.6.1.78 | fig|863638.3.peg.2868 | -
Prephenate:NAD+ oxidoreductase(decarboxylating) | NAD + Prephenate -> NADH + CO2 + p-hydroxyphenylpyruvate | cytosol_0 | 1.3.1.12 | fig|863638.3.peg.926 | -
Prephenate:NADP+ oxidoreductase(decarboxylating) | NADP + Prephenate -> NADPH + CO2 + p-hydroxyphenylpyruvate | cytosol_0 | 1.3.1.13 | fig|863638.3.peg.926 | -
prephenate hydro lyase decarboxylating phenylpyruvate forming | H+ + Prephenate -> H2O + CO2 + Phenylpyruvate | cytosol_0 | 4.2.1.51, 4.2.1.91 | fig|863638.3.peg.227 or fig|863638.3.peg.2751 | -
L arogenate hydro lyase decarboxylating L phenylalanine forming | H+ + Pretyrosine -> H2O + CO2 + L-Phenylalanine | cytosol_0 | 4.2.1.51, 4.2.1.91 | fig|863638.3.peg.2751 | -
Phosphoenolpyruvate D erythrose 4 phosphate C 1 carboxyvinyltransferase phosphate hydrolysing 2 carboxy 2 oxoethyl forming | H2O + Phosphoenolpyruvate + D-Erythrose4-phosphate -> Phosphate + DAHP | cytosol_0 | 2.5.1.54, 4.1.2.15 | unknown genes and fig|863638.3.peg.925 | -
2 Dehydro 3 deoxy D arabino heptonate 7 phosphate phosphate lyase cyclyzing | DAHP -> Phosphate + 5-Dehydroquinate | cytosol_0 | 4.2.3.4 | fig|863638.3.peg.927 | -
3-Dehydroquinate hydro-lyase | 5-Dehydroquinate -> H2O + 3-Dehydroshikimate | cytosol_0 | 4.2.1.10 | fig|863638.3.peg.932 | -

Genes: fig|863638.3.peg.3192, fig|863638.3.peg.3191, fig|863638.3.peg.105, fig|863638.3.peg.931, fig|863638.3.peg.926, fig|863638.3.peg.927, fig|863638.3.peg.3196, fig|863638.3.peg.3197, fig|863638.3.peg.930, fig|863638.3.peg.227, fig|863638.3.peg.2751, fig|863638.3.peg.929, fig|863638.3.peg.2868, fig|863638.3.peg.3193, fig|863638.3.peg.3195, fig|863638.3.peg.928, fig|863638.3.peg.932, fig|863638.3.peg.925, fig|863638.3.peg.3194

Subsystem: Phenylalanine, tyrosine and tryptophan biosynthesis